iCEL1314 (mxl6w94/C.elegans-longevity-simulation), a genome-scale metabolic model of Caenorhabditis elegans: subsystems with one or two reactions
The model file names no subsystems; reactions are grouped by the subsystem or pathway that their identifiers have in BiGG, VMH, KEGG or MetaCyc, so a group may be only a fragment of its pathway.

- NADPH + Testosterone + H+ => 5alpha-Dihydrotestosterone + NADP+ in the cytosol. dihydrotestosterone:NADP+ delta4-oxidoreductase (EC 1.3.1.22), encoded by srdf-3 or srdf-2.2.
- Androsterone + UDP-D-glucuronate => androsterone glucuronide + UDP in the cytosol. UDP-glucuronate-androsterone glucuronyltransferase (EC 2.4.1.17), encoded by C03A7.13 or C55H1.1 or F10D2.8 or F54C1.1 or ugt-67 or K04A8.10 or ugt-1 or ugt-10 or ugt-11 or ugt-12 or ugt-13 or ugt-14 or ugt-15 or ugt-16 or ugt-17 or ugt-18 or ugt-19 or ugt-2 or ugt-20 or ugt-21 or ugt-22 or ugt-23 or ugt-24 or ugt-25 or ugt-26 or ugt-27 or ugt-29 or ugt-3 or ugt-30 or ugt-31 or ugt-32 or ugt-33 or ugt-34 or ugt-35 or ugt-36 or ugt-37 or ugt-38 or ugt-39 or ugt-4 or ugt-40 or ugt-41 or ugt-42 or ugt-43 or ugt-44 or ugt-45 or ugt-46 or ugt-47 or ugt-48 or ugt-49 or ugt-5 or ugt-50 or ugt-51 or ugt-52 or ugt-53 or ugt-54 or ugt-55 or ugt-56 or ugt-58 or ugt-59 or ugt-6 or ugt-60 or ugt-61 or ugt-62 or ugt-63 or ugt-64 or ugt-65 or ugt-7 or ugt-8 or ugt-9.
Subsystem: Steroid hormone biosynthesis

- UDP-N-acetyl-D-glucosamine + Phosphatidylinositol <=> UDP + N-Acetyl-D-glucosaminylphosphatidylinositol + H+ in the cytosol. UDP-N-acetyl-D-glucosamine:phosphatidylinositol N-acetyl-D-glucosaminyltransferase (EC 2.4.1.198), encoded by pigq-1 or pigc-1 or piga-1.
Subsystem: Glycosylphosphatidylinositol (GPI)-anchor biosynthesis

- O2 + Tetrahydrobiopterin + L-Tyrosine => "3,4-Dihydroxy-L-phenylalanine" + Tetrahydrobiopterin-4a-carbinolamine in the cytosol. L-Tyrosine,tetrahydrobiopterin:oxygen oxidoreductase (3-hydroxylating) (4a-Hydroxytetrahydrobiopterin forming) (EC 1.14.16.2), encoded by cat-2.
- O2 + Tyramine + H+ + NADH => H2O + Dopamine + NAD+ in the cytosol. Monophenol,L-dopa:oxygen oxidoreductase (EC 1.14.18.1), encoded by tyr-1 or tyr-2 or tyr-3 or tyr-4 or tyr-5 or tyr-6.
Subsystem: Isoquinoline alkaloid biosynthesis

- Pyruvate + NAD+ + CoA => Acetyl-CoA + CO2 + NADH in the mitochondria. pyruvate:NAD+ 2-oxidoreductase (CoA-acetylating) (EC 1.2.4.1, 1.8.1.4, 2.3.1.12), encoded by pdha-1 and pdhb-1 and (dlat-2 or dlat-1) and dld-1.
Subsystem: pyruvate fermentation to acetate and lactate I

- Propylene glycol + NADP+ <=> D-Lactaldehyde + NADPH + H+ in the cytosol. Propane-1,2-diol:NAD+ 1-oxidoreductase (EC 1.1.1.21), encoded by Y39G8B.1.
Subsystem: 1,2-propanediol biosynthesis from lactate (engineered)

- H2O + N4-(Acetyl-beta-D-glucosaminyl)asparagine <=> N-Acetyl-beta-D-glucosaminylamine + L-Aspartate + H+ in the cytosol. N4-(beta-N-Acetyl-D-glucosaminyl)-L-asparagine amidohydrolase (EC 3.5.1.26), encoded by R04B3.2.
Subsystem: L-asparagine degradation III (mammalian)

- NAD+ + (S)-2-Hydroxyglutarate <=> 2-Oxoglutarate + NADH + H+ in the cytosol. alphaKG reductase (EC 1.1.1.95), encoded by phdh-1.
Subsystem: L-glutamate degradation V (via hydroxyglutarate)

- L-2-Aminoadipate + 2-Oxoglutarate <=> 2-Oxoadipate + L-Glutamate in the mitochondria. L-2-aminoadipate:2-oxoglutarate aminotransferase (EC 2.6.1.39), no gene assigned.
Subsystem: Lysine biosynthesis

- glycogen + 0.5 Phosphate => 0.5 Limited dextrin 1 + 0.5 D-Glucose 1-phosphate in the cytosol. Bacterial glycogen degradation (EC 2.4.1.1), encoded by pygl-1.
- 0.5 Phosphate + Glycogen => 0.5 Limited dextrin 1 + 0.5 D-Glucose 1-phosphate in the cytosol. glycogen phosphorylase (EC 2.4.1.1), encoded by pygl-1.
Subsystem: starch degradation III

- (S)-Methylmalonyl-CoA + H+ => Propanoyl-CoA + CO2 in the mitochondria. methylmalonyl-CoA carboxy-lyase (EC 4.1.1.9), encoded by mlcd-1.
Subsystem: conversion of succinate to propanoate

- L-2-Amino-3-oxobutanoate + H+ => Aminoacetone + CO2 in the mitochondria. L-2-Amino-3-oxobutanoic acid decarboxylation, no gene assigned.
Subsystem: aminopropanol phosphate biosynthesis II

- "Sedoheptulose 1,7-bisphosphate" <=> D-Erythrose 4-phosphate + Dihydroxyacetone phosphate in the cytosol. Sedoheptulose 1,7-bisphosphate D-glyceraldehyde-3-phosphate-lyase (EC 4.1.2.13), encoded by aldo-2 or aldo-1.
- sedoheptulose + ATP <=> H+ + ADP + Sedoheptulose 7-phosphate in the cytosol. ATP:sedoheptulose 7-phosphate (EC 2.7.1.14), encoded by shpk-1.
Subsystem: Carbon fixation in photosynthetic organisms

- 2 Superoxide anion + 2 H+ => O2 + Hydrogen peroxide in the cytosol. superoxide:superoxide oxidoreductase (EC 1.15.1.1), encoded by sod-1 or sod-4 or sod-5.
- 2 H+ + 2 Superoxide anion => O2 + Hydrogen peroxide in the mitochondria. superoxide:superoxide oxidoreductase (EC 1.15.1.1), encoded by sod-1 or sod-2 or sod-3.
Subsystem: superoxide radicals degradation

- H2O + Diphosphate => H+ + 2 Phosphate in the mitochondria. diphosphate phosphohydrolase (EC 3.6.1.1), encoded by pyp-1.
- Diphosphate + H2O => 2 Phosphate + H+ in the cytosol. diphosphate phosphohydrolase (EC 3.6.1.1), encoded by lhpp-1 or pyp-1.
Subsystem: (aminomethyl)phosphonate degradation

- NADP+ + hydroxymethylglutathione <=> H+ + NADPH + S-Formylglutathione in the cytosol. S-(hydroxymethyl)glutathione:NADP+ oxidoreductase (EC 1.1.1.284), encoded by adh-5.
Subsystem: formaldehyde oxidation II (glutathione-dependent)

- Selenide + O-Acetyl-L-serine <=> Selenocysteine + Acetate in the cytosol. O3-Acetyl-L-serine acetate-lyase (adding hydrogen sulfide) (EC 2.5.1.47), encoded by cyts-1 or F13B12.4 or F59A7.7 or T25D3.3 or cysl-1 or cysl-2 or cysl-3 or cysl-4.
Subsystem: superpathway of seleno-compound metabolism

- ATP + CoA + Hexadecanoate (n-C16:0) => Diphosphate + Palmitoyl-CoA (n-C16:0CoA) + AMP in the cytosol. Palmitate:CoA ligase (AMP-forming) (EC 6.2.1.3), encoded by acs-2 or acs-3 or acs-4 or acs-5 or acs-13 or acs-15 or acs-17 or acs-18.
Subsystem: Fatty acid biosynthesis

- ATP + CoA + Acetoacetate => Diphosphate + Acetoacetyl-CoA + AMP in the cytosol. Acetoacetate:CoA ligase (AMP-forming) (EC 6.2.1.16), encoded by sur-5.
- (S)-2-Hydroxyglutarate + FAD <=> FADH2 + 2-Oxoglutarate in the mitochondria. 2-Hydroxyglutarate:(acceptor) 2-oxidoreductase (EC 1.1.99.2, 1.1.99.39), encoded by lhgd-1 or dhgd-1.
Subsystem: Butanoate metabolism

- Hydrogen cyanide + Mercaptopyruvate => Pyruvate + Thiocyanate + H+ in the cytosol. 3-mercaptopyruvate:cyanide sulfurtransferase (EC 2.8.1.2), encoded by mpst-1 or mpst-2 or mpst-3 or mpst-4 or mpst-5 or mpst-6 or mpst-7.
Subsystem: L-cysteine degradation III

- "4-(2-Aminophenyl)-2,4-dioxobutanoate" => 4-Hydroxy-2-quinolinecarboxylic acid + H2O in the cytosol. 4-(2-Aminophenyl)-2,4-dioxobutanoate dehydratase, no gene assigned.
- "4-(2-Amino-3-hydroxyphenyl)-2,4-dioxobutanoate" => H2O + Xanthurenic acid + H+ in the cytosol. xanthurenate formation, no gene assigned.
Subsystem: L-tryptophan degradation XI (mammalian, via kynurenine)

- alpha-D-Glucose 6-phosphate => 1D-myo-Inositol 3-phosphate in the cytosol. 1D-myo-inositol-3-phosphate lyase (isomerizing) (EC 5.5.1.4), encoded by inos-1.
- H2O + 1D-myo-Inositol 3-phosphate => Phosphate + myo-Inositol in the cytosol. 1D-myo-Inositol 3-phosphate phosphohydrolase (EC 3.1.3.25), encoded by ttx-7 or gpap-1.
Subsystem: Streptomycin biosynthesis

- ATP + Molybdate + Molybdopterin + 2 H+ => H2O + Adenylated molybdopterin + AMP + Diphosphate in the cytosol. molybdopterin adenylyl transferase; molybdopterin molybdotransferase (EC 2.7.7.75, 2.10.1.1), encoded by lin-46 or moc-1 or moc-2.
Subsystem: molybdenum cofactor biosynthesis

- 2 ATP + Bicarbonate + Ammonium => Carbamoyl phosphate + 2 H+ + 2 ADP + Phosphate in the cytosol. hydrogen-carbonate:ammonia amido-ligase (ADP-forming, carbamate-phosphorylating) (EC 6.3.5.5), encoded by pyr-1.
Subsystem: UREA CYCLE

- GDP-L-fucose + (N-acetyl-D-glucosaminyl-(alpha-D-mannosyl)2-beta-D-mannosyl-diacetylchitobiosyl)-L-asparagine (protein) => H+ + MGnFuc + GDP in the cytosol. glycoprotein 6-alpha-L-fucosyltransferase (acting on nm2masn) (EC 2.4.1.68), encoded by fut-8.
Subsystem: Various types of N-glycan biosynthesis

- Sedoheptulose 7-phosphate + ATP => H+ + "Sedoheptulose 1,7-bisphosphate" + ADP in the cytosol. ATP:Sedoheptulose 7-phosphate 1-phosphotransferase (EC 2.7.1.11), encoded by pfk-1.2 or pfk-1.1.
Subsystem: sedoheptulose bisphosphate bypass